Transport, Outer Membrane in an organism or community that the file does not name
Subsystem of iZ_1308 (pascalaldo/bigg_models_data), a genome-scale metabolic model of an organism or community that the file does not name. It holds 46 reactions and 24 genes.
The model file names no subsystems; reactions are grouped by the subsystem or pathway that their identifiers have in BiGG, VMH, KEGG or MetaCyc, so a group may be only a fragment of its pathway.

- 1,4-alpha-D-glucan [extracellular space] → 1,4-alpha-D-glucan [periplasm]. 1,4-alpha-D-glucan transport via diffusion (extracellular to periplasm) irreversible (EC 2.4.1.161), encoded by Z5634.
- N-Acetylneuraminate [extracellular space] ⇌ N-Acetylneuraminate [periplasm]. N-acetylneuraminate transport via diffusion (extracellular to periplasm), encoded by Z5907 or Z1276 or Z3473.
- Adenosine [extracellular space] ⇌ Adenosine [periplasm]. adenosine transport via diffusion (extracellular to periplasm), encoded by Z0512.
- Adenosylcobalamin [extracellular space] + H+ [periplasm] → Adenosylcobalamin [periplasm] + H+ [cytosol]. Adenosylcobalimin transport via ton system (extermal), encoded by Z5527 and (Z2030 and Z4358 and Z4359).
- aerobactin minus Fe3 [periplasm] + H+ [periplasm] → aerobactin minus Fe3 [extracellular space] + H+ [cytosol]. aerobactin secretion (to extracellular), no gene assigned.
- Aerobactin [extracellular space] + H+ [periplasm] → Aerobactin [periplasm] + H+ [cytosol]. aerobactin transport via ton system (extracellular), no gene assigned.
- Cobinamide [extracellular space] + H+ [periplasm] → Cobinamide [periplasm] + H+ [cytosol]. Cobinamide transport via ton system (extermal), encoded by Z5527 and (Z2030 and Z4358 and Z4359).
- Cob(I)alamin [extracellular space] + H+ [periplasm] → Cob(I)alamin [periplasm] + H+ [cytosol]. Cob(1)alamin transport via ton system (extermal), encoded by Z5527 and (Z2030 and Z4358 and Z4359).
- Chloramphenicol [periplasm] + H+ [periplasm] → Chloramphenicol [extracellular space] + H+ [cytosol]. Chloramphenicol transport via TolC system, encoded by Z0578 and Z3727 and Z4392.
- coprogen [extracellular space] + H+ [periplasm] → coprogen [periplasm] + H+ [cytosol]. Coprogen transport via ton system (extracellular), encoded by Z1741 and (Z2030 and Z4358 and Z4359).
- Cu+ [cytosol] + H+ [extracellular space] → Cu+ [extracellular space] + H+ [cytosol]. copper transport out via proton antiport, encoded by Z0711 and Z0712 and Z0713 and Z0714.
- Deoxyadenosine [extracellular space] ⇌ Deoxyadenosine [periplasm]. deoxyadenosine transport via diffusion (extracellular to periplasm), encoded by Z0512.
- Deoxycytidine [extracellular space] ⇌ Deoxycytidine [periplasm]. deoxycytidine transport via diffusion (extracellular to periplasm), encoded by Z0512.
- Dodecanoate (n-C12:0) [extracellular space] → Dodecanoate (n-C12:0) [periplasm]. Fatty acid (dodecanoate) transport via facilitated irreversible diffusion (extracellular to periplasm), encoded by Z3608.
- doxorubicin [periplasm] + H+ [periplasm] → doxorubicin [extracellular space] + H+ [cytosol]. Doxorubicin transport via TolC system, encoded by Z0578 and Z3727 and Z4392.
- Deoxyuridine [extracellular space] ⇌ Deoxyuridine [periplasm]. deoxyuridine transport via diffusion (extracellular to periplasm), encoded by Z0512.
- ferric 2,3-dihydroxybenzoylserine [extracellular space] + H+ [periplasm] → ferric 2,3-dihydroxybenzoylserine [periplasm] + H+ [cytosol]. ferric 2,3-dihydroxybenzoylserine transport via ton system (extracellular), encoded by (Z1026 and (Z2030 and Z4358 and Z4359)) or (Z3411 and (Z2030 and Z4358 and Z4359)).
- Fe(III)hydroxamate [extracellular space] + H+ [periplasm] → Fe(III)hydroxamate [periplasm] + H+ [cytosol]. Fe(III)hydroxamine transport via ton system (extracellular), encoded by Z0161 and (Z2030 and Z4358 and Z4359).
- Ferrichrome [extracellular space] + H+ [periplasm] → Ferrichrome [periplasm] + H+ [cytosol]. ferrichrome transport via ton system (extracellular), encoded by Z0161 and (Z2030 and Z4358 and Z4359).
- Fe-enterobactin [extracellular space] + H+ [periplasm] → Fe-enterobactin [periplasm] + H+ [cytosol]. Fe-enterobactin transport via ton system (extracellular), encoded by Z0724 and (Z2030 and Z4358 and Z4359).
- ferroxamine [extracellular space] + H+ [periplasm] → ferroxamine [periplasm] + H+ [cytosol]. ferroxamine transport via ton system (extracellular), encoded by Z0161 and (Z2030 and Z4358 and Z4359).
- fusidic acid [periplasm] + H+ [periplasm] → fusidic acid [extracellular space] + H+ [cytosol]. Fusidic acid transport via TolC system, encoded by Z0578 and Z3727 and Z4392.
- Guanine [extracellular space] ⇌ Guanine [periplasm]. Guanine transport via diffusion (extracellular to periplasm), encoded by Z0512.
- Hexadecanoate (n-C16:0) [extracellular space] → Hexadecanoate (n-C16:0) [periplasm]. Hexadecanoate transport via facilitated irreversible diffusion (extracellular to periplasm), encoded by Z3608.
- Hexadecenoate (n-C16:1) [extracellular space] → Hexadecenoate (n-C16:1) [periplasm]. Hexadecenoate transport via facilitated irreversible diffusion (extracellular to periplasm), encoded by Z3608.
- Inosine [extracellular space] ⇌ Inosine [periplasm]. inosine transport via diffusion (extracellular to periplasm), encoded by Z0512.
- Maltohexaose [extracellular space] → Maltohexaose [periplasm]. maltohexaose transport via diffusion (extracellular to periplasm) irreversible, encoded by Z5634.
- Maltopentaose [extracellular space] → Maltopentaose [periplasm]. maltopentaoseMaltotriose transport via diffusion (extracellular to periplasm) irreversible, encoded by Z5634.
- Maltotriose [extracellular space] → Maltotriose [periplasm]. Maltotriose transport via diffusion (extracellular to periplasm) irreversible, encoded by Z5634.
- Maltotetraose [extracellular space] → Maltotetraose [periplasm]. maltotetraoseMaltotriose transport via diffusion (extracellular to periplasm) irreversible, encoded by Z5634.
- Maltose [extracellular space] → Maltose [periplasm]. maltoseMaltotriose transport via diffusion (extracellular to periplasm) irreversible, encoded by Z5634.
- H+ [periplasm] + minocycline [periplasm] → H+ [cytosol] + minocycline [extracellular space]. Minocycline transport via TolC system, encoded by Z0578 and Z3727 and Z4392.
- myo-Inositol hexakisphosphate [extracellular space] → myo-Inositol hexakisphosphate [periplasm]. myo-inositol phosphate transport via diffusion (extracellular to periplasm), no gene assigned.
- octadecanoate (n-C18:0) [extracellular space] → octadecanoate (n-C18:0) [periplasm]. Octadecanoate transport via facilitated irreversible diffusion (extracellular to periplasm), encoded by Z3608.
- octadecenoate (n-C18:1) [extracellular space] → octadecenoate (n-C18:1) [periplasm]. Octadecenoate (n-C18:1) transport via facilitated irreversible diffusion (extracellular to periplasm), encoded by Z3608.
- Protoheme [periplasm] → Protoheme [extracellular space]. protoheme transport irreversible out via diffusion (periplasm to extracellular), no gene assigned.
- tetradecanoate (n-C14:0) [extracellular space] → tetradecanoate (n-C14:0) [periplasm]. Tetradecanoate transport via facilitated irreversible diffusion (extracellular to periplasm), encoded by Z3608.
- tetradecenoate (n-C14:1) [extracellular space] → tetradecenoate (n-C14:1) [periplasm]. Tetradecenoate transport via facilitated irreversible diffusion (extracellular to periplasm), encoded by Z3608.
- H+ [periplasm] + tetracycline [periplasm] → H+ [cytosol] + tetracycline [extracellular space]. Tetracycline transport via TolC system, encoded by Z0578 and Z3727 and Z4392.
- Uridine [extracellular space] ⇌ Uridine [periplasm]. uridine transport via diffusion (extracellular to periplasm), encoded by Z0512.
- H+ [periplasm] + Salmochelin-S4-Fe-III [extracellular space] → H+ [cytosol] + Salmochelin-S4-Fe-III [periplasm]. Salmochelin S4 Fe III transport via ton system extracellular, encoded by (Z0724 or Z3411) and (Z2030 and Z4358 and Z4359).
- 4-Hydroxyphenylacetate [extracellular space] ⇌ 4-Hydroxyphenylacetate [periplasm]. 4-hydroxyphenylacetate transport via diffusion (extracellular to periplasm), encoded by Z0302 or Z1276 or Z2334 or Z3473.
- novobiocin [extracellular space] ⇌ novobiocin [periplasm]. Novobiocin transport via diffusion (extracellular to periplasm), spontaneous (no gene).
- H+ [periplasm] + novobiocin [periplasm] → H+ [cytosol] + novobiocin [extracellular space]. Novobiocin transport via TolC system, encoded by Z0578 and Z3727 and Z4392.
- rifampin [extracellular space] ⇌ rifampin [periplasm]. Rifampin transport via diffusion (extracellular to periplasm), spontaneous (no gene).
- H+ [periplasm] + rifampin [periplasm] → H+ [cytosol] + rifampin [extracellular space]. Rifampin transport via TolC system, encoded by Z0578 and Z3727 and Z4392.